Sulfur cycle - Zhongshania aliphaticivorans
KEGG pathway zal01320
Organism: Zhongshania aliphaticivorans (Prokaryotes > Bacteria > other Gammaproteobacteria > Zhongshania)
Projected from a reference pathway through KEGG orthologs, so not all of it need apply to this organism.
Only part of this genome's gene assignments is listed here.
Class: Pathway map

[Assimilatory sulfate reduction, sulfate => H2S (module M00176, partly present)]
Step 1: Sulfate => Adenylyl sulfate. ATP + Sulfate <=> Diphosphate + Adenylyl sulfate (R00529, EC 2.7.7.4). Catalysed by sulfate adenylyltransferase: AZF00_11510.
Step 2: Adenylyl sulfate => 3'-Phosphoadenylyl sulfate. ATP + Adenylyl sulfate <=> ADP + 3'-Phosphoadenylyl sulfate (R00509, EC 2.7.1.25). Catalysed by adenylylsulfate kinase: AZF00_11515.
Step 3: 3'-Phosphoadenylyl sulfate => Sulfite. Thioredoxin + 3'-Phosphoadenylyl sulfate <=> Thioredoxin disulfide + Sulfite + Adenosine 3',5'-bisphosphate (R02021, EC 1.8.4.8). Catalysed by phosphoadenosine phosphosulfate reductase: AZF00_06915.
Step 4: Sulfite => Hydrogen sulfide. Hydrogen sulfide + 3 NADP+ + 3 H2O <=> Sulfite + 3 NADPH + 3 H+ (R00858, EC 1.8.1.2). Catalysed by sulfite reductase (NADPH) hemoprotein beta-component: AZF00_09335.

[Further reactions]
* Hydrogen sulfide => L-Cysteine. O-Acetyl-L-serine + Hydrogen sulfide <=> L-Cysteine + Acetate (R00897, EC 2.5.1.47). Catalysed by cysteine synthase: AZF00_04840, AZF00_07755.

[Modules complete in this genome]
* Cysteine biosynthesis, serine => cysteine (M00021)
